Artificial reactions in Homo sapiens
Subsystem of blankName (saracardoso/Metabolic_Models), a genome-scale metabolic model of Homo sapiens. It holds 9 reactions.

- NADP+ [cytosol] + NADPH [nucleus] ⇌ NADP+ [nucleus] + NADPH [cytosol]. MAR09725, no gene assigned.
- (1aalpha,2beta,3alpha,11calpha)-1a,2,3,11c-tetrahydro-6,11-dimethylbenzo[6,7]phenanthro[3,4-b]oxirene-2,3-diol [cytosol] + (1R)-hydroxy-(2R)-glutathionyl-1,2-dihydronaphthalene [cytosol] + (1S)-hydroxy-(2S)-glutathionyl-1,2-dihydronaphthalene [cytosol] + 1,2-dihydroxy-3,4-epoxy-1,2,3,4-tetrahydronaphthalene [cytosol] + 1,2-naphthoquinone [cytosol] + 1,4-naphthoquinone [cytosol] + 1-naphthylamine [cytosol] + 1-nitro-5,6-dihydroxy-dihydronaphthalene [cytosol] + 1-nitro-5-glutathionyl-6-hydroxy-5,6-dihydronaphthalene [cytosol] + 1-nitro-5-hydroxy-6-glutathionyl-5,6-dihydronaphthalene [cytosol] + 1-nitro-7-glutathionyl-8-hydroxy-7,8-dihydronaphthalene [cytosol] + 1-nitro-7-hydroxy-8-glutathionyl-7,8-dihydronaphthalene [cytosol] + 2,2-dichloro-1,1-ethanediol [cytosol] + 2,3-dihydro-2-S-glutathionyl-3-hydroxy bromobenzene [cytosol] + 2-bromophenol [cytosol] + 3,4-dihydro-3-hydroxy-4-S-glutathionyl bromobenzene [cytosol] + 3-succinoylpyridine [cytosol] + 4-(methylnitrosamino)-1-(1-oxido-3-pyridinyl)-1-butanone [cytosol] + 4-(methylnitrosamino)-1-(3-pyridyl)-1-butanol glucuronide [cytosol] + 4-(methylnitrosamino)-1-(3-pyridyl-N-oxide)-1-butanol [cytosol] + 4,5-dihydro-4-hydroxy-5-S-glutathionyl-benzo[a]pyrene [cytosol] + 4-bromo-3,5-cyclohexadiene-1,2-dione [cytosol] + 6-[2,3-dihydroxy-1-(hydroxymethyl)propyl]-1,2-dihydro-7-hydroxy-9-methoxy-cyclopenta[c][1]benzopyran-3,4-dione [cytosol] + 7,8-dihydro-7-hydroxy-8-S-glutathionyl-benzo[a]pyrene [cytosol] + 7-hydroxymethyl-12-methylbenz[a]anthracene sulfate [cytosol] + 9-hydroxybenzo[a]pyrene-4,5-oxide [cytosol] + aflatoxin B1-endo-8,9-epoxide [cytosol] + aflatoxin B1-exo-8,9-epoxide-GSH [cytosol] + aflatoxin M1-8,9-epoxide [cytosol] + aflatoxin Q1 [cytosol] + benzo[a]pyrene-7,8-dihydrodiol-9,10-oxide [cytosol] + dichloroacetate [cytosol] + gamma-hydroxy-3-pyridinebutanoate [cytosol] + 2 hydrobromic acid [cytosol] + hydrochloride [cytosol] + nitrogen [cytosol] + NNAL-N-glucuronide [cytosol] + N-nitrosomethanamine [cytosol] + S-(1,2-dichlorovinyl)glutathione [cytosol] + S-(2,2-dichloro-1-hydroxy)ethyl glutathione [cytosol] + S-(2-hydroxyethyl)glutathione [cytosol] + trans-5,6-dihydro-5,6-dihydroxy-7,12-dimethylbenz[a]anthracene [cytosol] + trichloroethanol glucuronide [cytosol] → xenobiotics [extracellular]. MAR00035, no gene assigned. Closed in the default model.
- (11R)-HPETE [cytosol] + (13E)-11alpha-hydroxy-9,15-dioxoprost-13-enoate [cytosol] + (13E)-tetranor-16-carboxy-LTE4 [peroxisome] + (18R)-hydroxy-(5Z,8Z,11Z,14Z,16E)-eicosapentaenoic acid [cytosol] + 10,11-dihydro-12R-hydroxy-LTC4 [cytosol] + 10,11-dihydro-12R-hydroxy-LTC4 [mitochondria] + 10,11-dihydro-12R-hydroxy-LTC4 [peroxisome] + 10-HETE [cytosol] + 10-HETE [endoplasmic reticulum] + 10-hydroxy-octadec-(12Z)-enoate-9-beta-D-glucuronide [cytosol] + 10-hydroxy-octadec-(12Z)-enoate-9-beta-D-glucuronide [endoplasmic reticulum] + 11,12,15-THETA [cytosol] + 11,12-DHET [cytosol] + 11,12-dihydroxy-(5E,7E,9E,14Z)-eicosatetraenoate [cytosol] + 11,14,15-THETA [cytosol] + 11,15-cyclo-8,12,14-trihydroxy-(5Z,9E)-eicosadienoic acid [cytosol] + 11beta-hydroxyandrost-4-ene-3,17-dione [cytosol] + 11beta-hydroxyandrost-4-ene-3,17-dione [mitochondria] + 11beta-hydroxyandrost-4-ene-3,17-dione [endoplasmic reticulum] + 11-dehydro-thromboxane B2 [cytosol] + 11-HETE [cytosol] + 11-HpODE [cytosol] + 11-trans-LTE4 [cytosol] + 12(R)-HPETE [cytosol] + 12(S)-HHT [cytosol] + 12,20-diHETE [cytosol] + 12,20-diHETE [endoplasmic reticulum] + 12,20-dioxo-LTB4 [cytosol] + 12-epi-LTB4 [cytosol] + 12-hetre [cytosol] + 12-hydroperoxyeicosatetraenoate-glyceryl-ester [cytosol] + 12-hydroxy-13-O-D-glucuronoside-octadec-(9Z)-enoate [cytosol] + 12-hydroxy-13-O-D-glucuronoside-octadec-(9Z)-enoate [endoplasmic reticulum] + 12-hydroxy-arachidonate [endoplasmic reticulum] + 12-O-D-glucuronoside-13-hydroxyoctadec-(9Z)-enoate [cytosol] + 12-O-D-glucuronoside-13-hydroxyoctadec-(9Z)-enoate [endoplasmic reticulum] + 12-oxo-10,11-dihydro-20-COOH-LTB4 [cytosol] + 12-oxo-10,11-dihydro-20-COOH-LTB4 [endoplasmic reticulum] + 12-oxo-c-LTB3 [endoplasmic reticulum] + 12-oxoETE [cytosol] + 13(S)-HODE [cytosol] + 13,14-dihydro-15-keto-PGD2 [cytosol] + 13,14-dihydro-lipoxin A4 [cytosol] + 13-cis-retinoyl-beta-D-glucuronide [endoplasmic reticulum] + 13-HETE [cytosol] + 14,15-DHET [cytosol] + 14,15-EET [endoplasmic reticulum] + 15(S)-HEPE [cytosol] + 15(S)-HETrE [cytosol] + 15-deoxy-delta-12,14-PGD2 [cytosol] + 15-deoxy-delta-12,14-PGJ2 [cytosol] + 15-deoxy-PGD2 [cytosol] + 15-epi-lipoxin A4 [cytosol] + 15-epi-lipoxin A4 [peroxisome] + 15-epi-lipoxin A4 [endoplasmic reticulum] + 15-epi-lipoxin A5 [cytosol] + 15-epi-lipoxin A5 [peroxisome] + 15-epi-lipoxin A5 [endoplasmic reticulum] + 15-epi-lipoxin B4 [cytosol] + 15-epi-lipoxin B4 [peroxisome] + 15-epi-lipoxin B4 [endoplasmic reticulum] + 15-epi-lipoxin B5 [cytosol] + 15-epi-lipoxin B5 [peroxisome] + 15-epi-lipoxin B5 [endoplasmic reticulum] + 15-keto-prostaglandin F2alpha [cytosol] + 15-oxo-prostaglandin E2-glyceryl ester [cytosol] + 16(R)-HETE [cytosol] + 16,18-oxo-18-CoA-dinor-LTE4 [peroxisome] + 17-HETE [cytosol] + 18-COOH-LTB4 [mitochondria] + 18-COOH-LTE4 [peroxisome] + 18-HETE [cytosol] + 18-hydroxy-arachidonate [endoplasmic reticulum] + 19(S)-HETE [cytosol] + 20-hydroxy-5S-HETE [cytosol] + 20-hydroxy-LTB5 [cytosol] + 20-hydroxy-LTB5 [endoplasmic reticulum] + 20-OH-hepoxilin A3 [cytosol] + 20-OH-hepoxilin A3 [endoplasmic reticulum] + 20-trihydroxy-LTB4 [cytosol] + 3(S),10(R)-OH-octadeca-6-trans-4,12-cis-trienoate [mitochondria] + 3(S),10(R)-OH-octadeca-6-trans-4,12-cis-trienoate [peroxisome] + 5(S),6(S)-epoxy-15(R)-HEPE [nucleus] + 5(S)-HEPE [peroxisome] + 5(S)-HpEPE [nucleus] + 5,12,18R-TriHEPE [cytosol] + 5,12,20-TriHETE [cytosol] + 5,12-dihydroxy-(6E)-LTB5 [cytosol] + 5,15-DiHETE [cytosol] + 5,6-DHET [cytosol] + 5,6-EET [endoplasmic reticulum] + 5,6-epoxy-(8Z)-tetradecenoic acid [cytosol] + 5-oxo-12(R)-hydroxy-eicosa-(8E,10E,14Z)-trienoyl-CoA [cytosol] + 5-oxo-12(R)-hydroxy-eicosa-(8E,10E,14Z)-trienoyl-CoA [endoplasmic reticulum] + 5-oxo-12(S)-hydroxy-eicosa-(8E,10E,14Z)-trienoyl-CoA [cytosol] + 5-oxo-12(S)-hydroxy-eicosa-(8E,10E,14Z)-trienoyl-CoA [endoplasmic reticulum] + 6,7-dihydro-12-epi-LTB4 [cytosol] + 6,7-dihydro-12-epi-LTB4 [mitochondria] + 6,7-dihydro-12-epi-LTB4 [peroxisome] + 6,7-dihydro-LTB4 [cytosol] + 6,7-dihydro-LTB4 [mitochondria] + 6,7-dihydro-LTB4 [peroxisome] + 6,7-dihydro-LTB4 [endoplasmic reticulum] + 6-oxo-prostaglandin E1 [cytosol] + 6-oxo-prostaglandin F1alpha [endoplasmic reticulum] + 6-trans-12-epi-LTB4 [cytosol] + 6-trans-12-epi-LTB4 [mitochondria] + 6-trans-12-epi-LTB4 [peroxisome] + 6-trans-LTB4 [cytosol] + 6-trans-LTB4 [mitochondria] + 6-trans-LTB4 [peroxisome] + 7-HETE [cytosol] + 8(S)-HETE [cytosol] + 8,9-DHET [cytosol] + 8,9-EET [endoplasmic reticulum] + 8,9-epoxy-(5Z)-tetradecenoic acid [cytosol] + 8-HETE [cytosol] + 9-HETE [cytosol] + hepoxilin A3-c [cytosol] + hepoxilin A3-c [peroxisome] + leukotriene D5 [cytosol] + lipoxin A4 [nucleus] + lipoxin A4 [peroxisome] + lipoxin A4 [endoplasmic reticulum] + lipoxin B4 [peroxisome] + lipoxin B4 [endoplasmic reticulum] + malonic-dialdehyde [cytosol] + N-acetyl-LTE4 [cytosol] + N-acetyl-LTE4 [nucleus] + omega-carboxy-trinor-LTB4 [mitochondria] + omega-carboxy-trinor-LTB4 [peroxisome] + prostaglandin E2 [endoplasmic reticulum] + prostaglandin E3 [nucleus] + prostaglandin H1 [endoplasmic reticulum] + prostaglandin J2 [endoplasmic reticulum] + prostaglandin-PGB2-glyceryl ester [cytosol] + prostaglandin-PGE2-1-glyceryl ester [cytosol] + prostaglandin-PGE2-3-glyceryl ester [cytosol] + S-(11-hydroxy-9-deoxy-delta12-PGD2)-glutathione [cytosol] + S-(11-OH-9-deoxy-delta9,12-PGD2)-glutathione [cytosol] + S-(PGA1)-glutathione [cytosol] + S-(PGA2)-glutathione [cytosol] + S-(PGJ2)-glutathione [cytosol] + trioxilin A3 [cytosol] + trioxilin A3 [peroxisome] + trioxilin A3 [endoplasmic reticulum] + trioxilin B3 [cytosol] → arachidonate derivatives [extracellular]. MAR00036, no gene assigned.
- 16alpha-hydroxyestrone [cytosol] + 16alpha-hydroxyestrone [endoplasmic reticulum] + 19-hydroxytestosterone [endoplasmic reticulum] + 21-hydroxyallopregnanolone [cytosol] + 27alpha-hydroxy-7-dehydrocholesterol [cytosol] + 2-hydroxy-17beta-estradiol-1-S-glutathione [cytosol] + 2-hydroxy-17beta-estradiol-1-S-glutathione [mitochondria] + 2-hydroxy-17beta-estradiol-1-S-glutathione [peroxisome] + 2-hydroxy-17beta-estradiol-1-S-glutathione [endoplasmic reticulum] + 2-hydroxy-17beta-estradiol-4-S-glutathione [cytosol] + 2-hydroxy-17beta-estradiol-4-S-glutathione [mitochondria] + 2-hydroxy-17beta-estradiol-4-S-glutathione [peroxisome] + 2-hydroxy-17beta-estradiol-4-S-glutathione [endoplasmic reticulum] + 2-hydroxy-3-methoxy-17beta-estradiol [cytosol] + 2-hydroxy-3-methoxyestrone [cytosol] + 2-hydroxyestradiol-17beta [lysosome] + 2-hydroxyestradiol-17beta [endoplasmic reticulum] + 2-hydroxyestrone-1-S-glutathione [cytosol] + 2-hydroxyestrone-1-S-glutathione [mitochondria] + 2-hydroxyestrone-1-S-glutathione [peroxisome] + 2-hydroxyestrone-1-S-glutathione [endoplasmic reticulum] + 2-hydroxyestrone-4-S-glutathione [cytosol] + 2-hydroxyestrone-4-S-glutathione [mitochondria] + 2-hydroxyestrone-4-S-glutathione [peroxisome] + 2-hydroxyestrone-4-S-glutathione [endoplasmic reticulum] + 2-methoxyestradiol-17beta [cytosol] + 2-methoxyestrone [cytosol] + 2-methoxyestrone [endoplasmic reticulum] + 3alpha,7alpha,12alpha,25-tetrahydroxy-5beta-cholestane-24-one [endoplasmic reticulum] + 3alpha-hydroxy-5alpha-pregnan-20-one [cytosol] + 3-monoiodo-L-thyronine [endoplasmic reticulum] + 3-O-methyldopa [cytosol] + 4-(2-amino-3-hydroxyphenyl)-4-oxobutanoic acid-O-glucoside [cytosol] + 4-(methylnitrosamino)-1-(1-oxido-3-pyridinyl)-1-butanone [cytosol] + 4,6,7-trihydroxy-1,2,3,4-tetrahydroisoquinoline [cytosol] + 4,6-dihydroxyquinoline [cytosol] + 4,8-dihydroxyquinoline [cytosol] + 4-hydroxy-17beta-estradiol-2-S-glutathione [cytosol] + 4-hydroxy-17beta-estradiol-2-S-glutathione [mitochondria] + 4-hydroxy-17beta-estradiol-2-S-glutathione [peroxisome] + 4-hydroxy-17beta-estradiol-2-S-glutathione [endoplasmic reticulum] + 4-hydroxy-2-nonenal [cytosol] + 4-hydroxyestrone-2-S-glutathione [cytosol] + 4-hydroxyestrone-2-S-glutathione [mitochondria] + 4-hydroxyestrone-2-S-glutathione [peroxisome] + 4-hydroxyestrone-2-S-glutathione [endoplasmic reticulum] + 4-methoxy-17beta-estradiol [cytosol] + 4-methoxyestrone [cytosol] + estrone-2,3-semiquinone [endoplasmic reticulum] + estrone-3,4-semiquinone [endoplasmic reticulum] + methaneselenol [cytosol] → steroids [extracellular]. MAR00037, no gene assigned.
- 0.0721 glycyl-tRNA(gly) + 0.0801 L-alanyl-tRNA(ala) + 0.0512 L-arginyl-tRNA(arg) + 0.0375 L-asparaginyl-tRNA(asn) + 0.0556 L-aspartyl-tRNA(asp) + 0.0183 L-cysteinyl-tRNA(cys) + 0.0428 L-glutaminyl-tRNA(gln) + 0.0783 L-glutamyl-tRNA(glu) + 0.0228 L-histidyl-tRNA(his) + 0.0442 L-isoleucyl-tRNA(ile) + 0.0911 L-leucyl-tRNA(leu) + 0.0719 L-lysyl-tRNA(lys) + 0.0222 L-methionyl-tRNA(met) + 0.0368 L-phenylalanyl-tRNA(phe) + 0.051 L-prolyl-tRNA(pro) + 0.0661 L-seryl-tRNA(ser) + 0.0535 L-threonyl-tRNA(thr) + 0.0098 L-tryptophanyl-tRNA(trp) + 0.0281 L-tyrosyl-tRNA(tyr) + 0.0667 L-valyl-tRNA(val) → 0.0801 tRNA(ala) + 0.0512 tRNA(arg) + 0.0375 tRNA(asn) + 0.0556 tRNA(asp) + 0.0183 tRNA(cys) + 0.0428 tRNA(gln) + 0.0783 tRNA(glu) + 0.0721 tRNA(gly) + 0.0228 tRNA(his) + 0.0442 tRNA(ile) + 0.0911 tRNA(leu) + 0.0719 tRNA(lys) + 0.0222 tRNA(met) + 0.0368 tRNA(phe) + 0.051 tRNA(pro) + 0.0661 tRNA(ser) + 0.0535 tRNA(thr) + 0.0098 tRNA(trp) + 0.0281 tRNA(tyr) + 0.0667 tRNA(val) + protein pool biomass in the cytosol. Protein pool for biomass reaction, no gene assigned.
- 45 ATP [cytosol] + 0.0267 DNA [nucleus] + 45 H2O [cytosol] + 0.1124 RNA [cytosol] + 0.4062 glycogen [cytosol] + 0.0012 cofactor pool biomass [cytosol] + 5.3375 protein pool biomass [cytosol] + 0.2212 lipid pool biomass [cytosol] + 0.4835 metabolite pool biomass [cytosol] → 45 H+ [cytosol] + 45 Pi [cytosol] + biomass [cytosol]. Generic human cell biomass reaction, no gene assigned.
- 0.1155 cholesterol + 0.0115 cholesterol-ester pool + 0.0205 CL pool + 0.5029 PC-LD pool + 0.1905 PE-LD pool + 0.0692 PI pool + 0.019 PS-LD pool + 0.0613 SM pool + 0.0096 PG-CL pool → lipid pool biomass in the cytosol. Lipid pool for biomass reaction, no gene assigned.
- 0.0043 (S)-dihydroorotate + 0.0014 2,3-bisphospho-D-glycerate + 0.0022 3-phospho-D-glycerate + 0.0025 3-phosphoserine + 0.0002 acetyl-CoA + 0.0033 ADP + 0.0046 AKG + 0.0404 alanine + 0.0002 AMP + 0.0015 arginine + 0.0012 asparagine + 0.0865 aspartate + 0.0271 ATP + 0.0034 citrate + 0.0234 CoA + 0.0052 CTP + 0.0005 cysteine + 0.0001 dAMP + 0.0002 dCMP + 0.0094 DHAP + 0.0088 fructose-1,6-bisphosphate + 0.0006 fructose-6-phosphate + 0.0028 fumarate + 0.0008 GAP + 0.0002 GDP + 0.0039 glucose-6-phosphate + 0.3694 glutamate + 0.0998 glutamine + 0.0215 glycine + 0.0001 GMP + 0.0179 GSH + 0.0001 GSSG + 0.0039 GTP + 0.0024 histidine + 0.0002 isocitrate + 0.0102 isoleucine + 0.0102 leucine + 0.0029 lysine + 0.0081 malate + 0.0037 methionine + 0.0029 NAD+ + 0.0004 NADH + 0.0002 NADP+ + 0.0004 NADPH + 0.0049 phenylalanine + 0.0102 phenylpyruvate + 0.0071 proline + 0.034 pyruvate + 0.0002 ribose-5-phosphate + 0.0282 serine + 0.0388 threonine + 0.001 tryptophan + 0.0054 tyrosine + 0.0008 UDP + 0.0088 UDP-glucose + 0.0006 UDP-glucuronate + 0.052 UDP-N-acetylglucosamine + 0.0102 UTP + 0.0088 valine → metabolite pool biomass in the cytosol. Small metabolite pool for biomass reaction, no gene assigned.
- 0.0345 11-cis-retinol [cytosol] + 0.0172 18-hydroxy-all-trans-retinoate [cytosol] + 0.0172 18-hydroxy-all-trans-retinoate [endoplasmic reticulum] + 0.0172 24-oxo-1alpha,23,25-trihydroxyvitamin D3 [cytosol] + 0.0172 24-oxo-1alpha,23,25-trihydroxyvitamin D3 [mitochondria] + 0.0172 25-hydroxyvitamin D3-26,23-lactone [cytosol] + 0.0172 25-hydroxyvitamin D3-26,23-lactone [mitochondria] + 0.0345 3-carboxy-alpha-chromanol [cytosol] + 0.0172 4-hydroxyvitamin A1 [cytosol] + 0.0172 4-hydroxyvitamin A1 [endoplasmic reticulum] + 0.0172 4-OH-13-cis-retinal [cytosol] + 0.0172 4-OH-13-cis-retinal [endoplasmic reticulum] + 0.0172 4-OH-retinal [cytosol] + 0.0172 4-OH-retinal [endoplasmic reticulum] + 0.0345 4-oxo-13-cis-retinoate [endoplasmic reticulum] + 0.0172 4-oxo-9-cis-retinal [cytosol] + 0.0172 4-oxo-9-cis-retinal [endoplasmic reticulum] + 0.0172 4-oxo-9-cis-retinoyl-beta-glucuronide [cytosol] + 0.0172 4-oxo-9-cis-retinoyl-beta-glucuronide [endoplasmic reticulum] + 0.0172 4-oxo-all-trans-retinoate [cytosol] + 0.0172 4-oxo-all-trans-retinoate [endoplasmic reticulum] + 0.0345 4-oxoretinol [cytosol] + 0.0345 5,8-epoxy-13-cis-retinoate [cytosol] + 0.0345 9-cis-retinol [cytosol] + 0.0345 biotin [cytosol] + 0.0345 cobamide-coenzyme [mitochondria] + 0.0345 FADH2 [cytosol] + 0.0345 gamma-CEHC-glucuronide [cytosol] + 0.0345 heme [mitochondria] + 0.0345 L-carnitine [cytosol] + 0.0345 lipoic acid [cytosol] + 0.0345 N-retinylidene-N-retinylethanolamine [cytosol] + 0.0345 pyridoxal-phosphate [cytosol] + 0.0345 riboflavin [cytosol] + 0.0345 tetrahydrobiopterin [cytosol] + 0.0345 THF [cytosol] + 0.0345 thiamin-PP [cytosol] + 0.0345 ubiquinol [mitochondria] → cofactor pool biomass [cytosol]. Cofactors and vitamins pool for biomass reaction, no gene assigned.